# Phosphotransferase system (PTS) - Arthrobacter sp. MN05-02
KEGG pathway artm02060
Organism: Arthrobacter sp. MN05-02 (Prokaryotes > Bacteria > Actinomycetota > Arthrobacter)
Genes are placed on KEGG's reference pathway by orthology. The organism may not use every step.
Only part of this genome's gene assignments is listed here.
Class: Environmental Information Processing > Membrane transport

The phosphoenolpyruvate (PEP)-dependent phosphotransferase system (PTS) is a major mechanism used by bacteria for uptake of carbohydrates, particularly hexoses, hexitols, and disaccharides, where the source of energy is from PEP. The PTS consists of two general components, enzyme I (EI) and histidine phosphocarrier protein (HPr), and of membrane-bound sugar specific permeases (enzymes II). Each enzyme II (EII) complex consists of one or two hydrophobic integral membrane domains (domains C and D) and two hydrophilic domains (domains A and B). EII complexes may exist as distinct proteins or as a single multidomain protein. The PTS catalyzes the uptake of carbohydrates and their conversion into their respective phosphoesters during transport. There are four successive phosphoryl transfers in the PTS. Initial autophosphorylation of EI, using PEP as a substrate, is followed by transfer of the phosphoryl group from EI to HPr. EIIA catalyzes the self-phosphoryl transfer from HPr after which the phosphoryl group is transferred to histidine or cysteine residues of EIIB. The sugar is transported through the membrane-bound EIIC and is phosphorylated by the appropriate sugar-specific EIIB.

Interactions and regulation (reference wiring, genes placed by orthology)
* MN0502_01300 [fruK] is linked to beta-D-Fructose 1,6-bisphosphate (relation type not given).

Genes
* MN0502_01300: 1-phosphofructokinase [K00882; EC 2.7.1.56]
* fruB (MN0502_23830): fructose PTS system EIIA component [K02768; EC 2.7.1.202]
